Cardiolipin Biosynthesis CL(18:0/22:6(4Z,7Z,10Z,13Z,16Z,19Z)/20:2(11Z,14Z)/16:0) (SMP0291155)

Organism: Mus musculus
Category: Metabolite Pathway / Metabolic

Description
Cardiolipin (CL) is an important component of the inner mitochondrial membrane where it constitutes about 20% of the total lipid composition. It is essential for the optimal function of numerous enzymes that are involved in mitochondrial energy metabolism (Wikipedia). Cardiolipin biosynthesis occurs mainly in the mitochondria, but there also exists an alternative synthesis route for CDP-diacylglycerol that takes place in the endoplasmic reticulum. This second route may supplement this pathway. All membrane-localized enzymes are coloured dark green in the image. First, dihydroxyacetone phosphate (or glycerone phosphate) from glycolysis is used by the cytosolic enzyme glycerol-3-phosphate dehydrogenase [NAD(+)] to synthesize sn-glycerol 3-phosphate. Second, the mitochondrial outer membrane enzyme glycerol-3-phosphate acyltransferase esterifies an acyl-group to the sn-1 position of sn-glycerol 3-phosphate to form 1-acyl-sn-glycerol 3-phosphate (lysophosphatidic acid or LPA). Third, the enzyme 1-acyl-sn-glycerol-3-phosphate acyltransferase converts LPA into phosphatidic acid (PA or 1,2-diacyl-sn-glycerol 3-phosphate) by esterifying an acyl-group to the sn-2 position of the glycerol backbone. PA is then transferred to the inner mitochondrial membrane to continue cardiolipin synthesis. Fourth, magnesium-dependent phosphatidate cytidylyltransferase catalyzes the conversion of PA into CDP-diacylglycerol. Fifth, CDP-diacylglycerol--glycerol-3-phosphate 3-phosphatidyltransferase synthesizes phosphatidylglycerophosphate (PGP). Sixth, phosphatidylglycerophosphatase and protein-tyrosine phosphatase dephosphorylates PGP to form phosphatidylglycerol (PG). Last, cardiolipin synthase catalyzes the synthesis of cardiolipin by transferring a phosphatidyl group from a second CDP-diacylglycerol to PG. It requires a divalent metal cation cofactor.

Reactions among these elements
1. Dihydroxyacetone phosphate + NADH => Glycerol 3-phosphate + NAD; catalyst: Glycerol-3-phosphate dehydrogenase [NAD(+)], cytoplasmic (Gpd1)
2. LysoPA(18:0/0:0) + Docosahexaenoyl-CoA => PA(18:0/22:6(4Z,7Z,10Z,13Z,16Z,19Z)) + Coenzyme A; catalyst: 1-Acyl-sn-glycerol-3-phosphate acyltransferase epsilon (Agpat5)
3. Cytidine triphosphate + PA(18:0/22:6(4Z,7Z,10Z,13Z,16Z,19Z)) => Pyrophosphate + CDP-DG(18:0/22:6(4Z,7Z,10Z,13Z,16Z,19Z)); catalyst: Phosphatidate cytidylyltransferase 2 (Cds2)
4. CDP-DG(18:0/22:6(4Z,7Z,10Z,13Z,16Z,19Z)) + Glycerol 3-phosphate => PGP(18:0/22:6(4Z,7Z,10Z,13Z,16Z,19Z)) + Cytidine monophosphate; catalyst: CDP-diacylglycerol--glycerol-3-phosphate 3-phosphatidyltransferase, mitochondrial (Pgs1)

Proteins
Glycerol-3-phosphate dehydrogenase [NAD(+)], cytoplasmic (Gpd1, P13707); Glycerol-3-phosphate dehydrogenase [NAD(+)], cytoplasmic (Gpd1, Q5DTS5); 1-Acyl-sn-glycerol-3-phosphate acyltransferase epsilon (Agpat5, Q9D1E8); 1-acyl-sn-glycerol-3-phosphate acyltransferase epsilon (Agpat5, Q8CGN6); Phosphatidate cytidylyltransferase 2 (Cds2, Q99L43); Phosphatidate cytidylyltransferase 2 (Cds2, Q6NSU1); CDP-diacylglycerol--glycerol-3-phosphate 3-phosphatidyltransferase, mitochondrial (Pgs1, Q8BHF7); CDP-diacylglycerol--glycerol-3-phosphate 3-phosphatidyltransferase, mitochondrial (Pgs1, Q8R4R7); Phosphatidylglycerophosphatase and protein-tyrosine phosphatase 1 (Ptpmt1, Q66GT5); Phosphatidylglycerophosphatase and protein-tyrosine phosphatase 1 (Ptpmt1, Q9D622); Glycerol-3-phosphate acyltransferase; Cardiolipin synthase

Genes in the diagram
Gpam, Crls1

Metabolites
CDP-DG(18:0/22:6(4Z,7Z,10Z,13Z,16Z,19Z)); Coenzyme A; Cytidine monophosphate; Cytidine triphosphate; Dihydroxyacetone phosphate; Docosahexaenoyl-CoA; Glycerol 3-phosphate; Heptadecanoyl-CoA; Hydrogen Ion; LysoPA(18:0/0:0); NAD; NADH; PA(18:0/22:6(4Z,7Z,10Z,13Z,16Z,19Z)); PG(16:0/16:0); PGP(18:0/22:6(4Z,7Z,10Z,13Z,16Z,19Z)); Phosphate; Pyrophosphate; Water

References
PMID 3027100, PMID 3755721, PMID 3015943, PMID 1721057, PMID 16682971, PMID 16141072